Path2Models BMID000000142621: Glyoxylate and dicarboxylate metabolism
Organism: Thermacetogenium phaeum (strain ATCC BAA-254 / DSM 12270 / PB)
10 reactions and 19 genes.
The model assigns no subsystems; reactions are grouped by the KEGG pathway of their KEGG reaction, so a group may be only a fragment of its pathway. Arrows are two-way because the pipeline did not curate directions.

reaction | equation | compartment | EC | gene rule | PMID
L-Glutamate:ammonia ligase (ADP-forming) | H(+) + L-glutamine zwitterion + ADP + phosphate ⇌ NH4(+) + ATP + L-glutamate | intracellular | 6.3.1.2 | Tph_c08620 or Tph_c12990 | -
glycine synthase | glycine + (6S)-5,6,7,8-tetrahydrofolate + NAD(+) ⇌ NADH(2-) + CO(2) + NH4(+) + (6R)-5,10-methylenetetrahydrofolate | intracellular | 1.4.4.2, 1.8.1.4, 2.1.2.10 | Tph_c17210 or Tph_c19550 or Tph_c19600 or Tph_c17220 | -
Formate:NAD+ oxidoreductase | formate + NAD(+) ⇌ NADH(2-) + CO(2) | intracellular | 1.2.1.2 | Tph_c08060 or Tph_c15380 or Tph_c15390 or Tph_c15400 or Tph_c15410 or Tph_c18420 or Tph_c21680 or Tph_c26260 or Tph_c27290 | -
Glycolate:NAD+ oxidoreductase | H(+) + NADH(2-) + glyoxylate ⇌ glycolate + NAD(+) | intracellular | 1.1.1.26, 1.1.1.29, 1.1.1.79 | Tph_c10350 or Tph_c10360 | -
Glycolate:oxygen 2-oxidoreductase | hydrogen peroxide + glyoxylate ⇌ glycolate + dioxygen | intracellular | 1.1.3.-, 1.1.3.15 | Tph_c10350 or Tph_c10360 | -
2-Phosphoglycolate phosphohydrolase | H2O + 2-phosphonatoglycolate(3-) ⇌ glycolate + phosphate | intracellular | 3.1.3.18 | Tph_c05900 | -
glycolate:NADP+ oxidoreductase | H(+) + NADPH + glyoxylate ⇌ glycolate + NADP(+) | intracellular | 1.1.1.26, 1.1.1.79 | Tph_c10350 or Tph_c10360 | -
glycolate:acceptor 2-oxidoreductase | AH2 + glyoxylate ⇌ glycolate + an oxidized electron acceptor | intracellular | 1.1.99.14 | Tph_c10350 or Tph_c10360 | -
5,10-Methylenetetrahydrofolate:glycine hydroxymethyltransferase | (6R)-5,10-methylenetetrahydrofolate + H2O + glycine ⇌ L-serine + (6S)-5,6,7,8-tetrahydrofolate | intracellular | 2.1.2.1 | Tph_c27020 or Tph_c17220 | -
L-Serine:glyoxylate aminotransferase | L-serine + glyoxylate ⇌ glycine + 3-hydroxypyruvate | intracellular | 2.6.1.45 | Tph_c27020 | -

Genes: Tph_c08620, Tph_c12990, Tph_c27020, Tph_c17220, Tph_c10350, Tph_c10360, Tph_c08060, Tph_c15380, Tph_c15390, Tph_c15400, Tph_c15410, Tph_c18420, Tph_c21680, Tph_c26260, Tph_c27290, Tph_c05900, Tph_c17210, Tph_c19550, Tph_c19600